00471 - D-Glutamine and D-glutamate metabolism in an organism or community that the file does not name
Subsystem of Geobacillus thermoglucosidasius genome-scale model (biosustain/p-thermo), a genome-scale metabolic model of an organism or community that the file does not name. It holds 4 reactions and 5 genes.

1. L-glutamate:NAD+ oxidoreductase (deaminating) (GDH), EC 1.4.1.2, 1.4.1.3
   Water + L-Glutamate + NAD+ -> Ammonium + 2-Oxoglutarate + NADH + H+  (cytosol)
   Genes: RTMO00422 or RTMO02528

2. glutamate racemase (GLUR), EC 5.1.1.3
   L-Glutamate <-> D-Glutamate  (cytosol)
   Genes: RTMO02705

3. UDP-N-acetylmuramoyl-L-alanine:D-glutamate ligase(ADP-forming) (UAMAGS), EC 6.3.2.9
   D-Glutamate + ATP + UDP-N-acetylmuramoyl-L-alanine -> UDP-N-acetylmuramoyl-L-alanyl-D-glutamate + H+ + ADP + Orthophosphate  (cytosol)
   Genes: RTMO04095

4. UDP-N-acetylmuramate:L-alanine ligase (ADP-forming) (UAMAS), EC 6.3.2.8
   ATP + L-Alanine + UDP-N-acetylmuramate -> UDP-N-acetylmuramoyl-L-alanine + H+ + ADP + Orthophosphate  (cytosol)
   Genes: RTMO02393

Genes: RTMO00422, RTMO02528, RTMO02705, RTMO04095, RTMO02393